A KEGG organism pathway
Organism: Blattabacterium sp. (Blattella germanica) Bge (Prokaryotes > Bacteria > Bacteroidota > Blattabacterium)
Genes are placed on KEGG's reference pathway by orthology. The organism may not use every step.

Genes:
uvrD (BLBBGE_138): ATP-dependent DNA helicase [K03657; EC 5.6.2.4]
ligA (BLBBGE_333): DNA ligase [K01972; EC 6.5.1.2]

Name of this pathway: Nucleotide excision repair - Blattabacterium sp. (Blattella germanica) Bge
KEGG pathway bbl03420
Class: Genetic Information Processing > Replication and repair
